One subsystem of 1196181.4 (emmamglass/PATHGENN), a genome-scale metabolic model of Listeria monocytogenes serotype 1/2a str. 04-5457: 8 reactions and 18 genes.
The model file names no subsystems; reactions are grouped by the subsystem or pathway that their identifiers have in BiGG, VMH, KEGG or MetaCyc, so a group may be only a fragment of its pathway.
Identifiers like coh:EAV92_22245 are KEGG genes, often of other species, which seem to stand in for this genome's matching genes.

reaction | equation | compartment | EC | gene rule | PMID
Phosphatidylglycerol:Membrane-Derived-Oligosaccharide-D-Glucose Glycerophosphotransferase | Diglucosyl-diacylglycerol + Phosphatidylglycerol <=> Glycerophosphoglycoglycerolipid + 1,2-Diacyl-sn-glycerol | cytosol | 2.7.8.20 | coh:EAV92_22245 or lmo:lmo0927 or orn:DV701_17895 | -
ATP:1,2-diacylglycerol 3-phosphotransferase | ATP + 1,2-Diacyl-sn-glycerol <=> 1,2-diacyl-sn-glycerol 3-phosphate + ADP + H+ | cytosol | 2.7.1.107 | apr:Apre_0330 or lmo:lmo1753 or bmur:ABE28_001040 or bcy:Bcer98_0300 | -
UDPglucose:1,2-diacylglycerol 3-D-glucosyltransferase | UDP-glucose + 1,2-Diacyl-sn-glycerol <=> Glcbeta1->3acyl2Gro + UDP | cytosol | 2.4.1.157, 2.4.1.336 | gob:Gobs_4704 | -
Diacylglycerol Acylhydrolase | H2O + 1,2-Diacyl-sn-glycerol <=> Carboxylic acid + H+ + Glyceride | cytosol | 3.1.1.3, 3.1.1.79 | rhs:A3Q41_00942 | -
Monoacylglycerol Acylhydrolase | Glyceride + H2O <=> Carboxylic acid + H+ + Glycerol | cytosol | 3.1.1.23, 3.1.1.79 | ttz:FHG85_12130 or spik:EXU85_12640 or thb:N186_08475 or nwa:Nwat_1245 or rhs:A3Q41_01757 | -
Glycerol:Nad+ 2-Oxidoreductase | NAD + Glycerol <=> NADH + H+ + Glycerone | cytosol | 1.1.1.6 | tfr:BR63_18785 or lmo:lmo0344 | -
ATP:glycerol 3-phosphotransferase | ATP + Glycerol <=> Glycerol-3-phosphate + ADP + H+ | cytosol | 2.7.1.30 | lmn:LM5578_1116 or lmo:lmo1538 | -
Triacylglycerol acylhydrolase | Triglyceride + H2O <=> 1,2-Diacyl-sn-glycerol + Fatty acid + H+ | cytosol | 3.1.1.3 | rhs:A3Q41_00942 | -

Subsystem: Glycerolipid metabolism